# Biosynthesis of secondary metabolites - Paraconexibacter antarcticus (part 2 of 3)
KEGG pathway parn01110
Organism: Paraconexibacter antarcticus (Prokaryotes > Bacteria > Actinomycetota > Paraconexibacter)
The steps and any description are KEGG's general ones. This genome's genes are matched to them by orthology.

Tryptophan biosynthesis, chorismate => tryptophan (module M00023, partly present)
2) Anthranilate <=> N-(5-Phospho-D-ribosyl)anthranilate. N-(5-Phospho-D-ribosyl)anthranilate + Diphosphate <=> Anthranilate + 5-Phospho-alpha-D-ribose 1-diphosphate (R01073, EC 2.4.2.18). Catalysed by anthranilate phosphoribosyltransferase: trpD (NBH00_13805).
3) N-(5-Phospho-D-ribosyl)anthranilate <=> 1-(2-Carboxyphenylamino)-1-deoxy-D-ribulose 5-phosphate (R03509, EC 5.3.1.24). Catalysed by phosphoribosylanthranilate isomerase: NBH00_13820.
4) 1-(2-Carboxyphenylamino)-1-deoxy-D-ribulose 5-phosphate <=> Indoleglycerol phosphate. 1-(2-Carboxyphenylamino)-1-deoxy-D-ribulose 5-phosphate <=> Indoleglycerol phosphate + CO2 + H2O (R03508, EC 4.1.1.48). Catalysed by indole-3-glycerol phosphate synthase: trpC (NBH00_13810).
5) Indoleglycerol phosphate <=> L-Tryptophan. L-Serine + Indoleglycerol phosphate <=> L-Tryptophan + D-Glyceraldehyde 3-phosphate + H2O (R02722, EC 4.2.1.20). Catalysed by tryptophan synthase alpha chain: trpA (NBH00_13830); tryptophan synthase beta chain: trpB (NBH00_13825).

Ornithine-ammonia cycle (module M00978, partly present)
1) Ammonia <=> L-Glutamine. ATP + L-Glutamate + Ammonia <=> ADP + Orthophosphate + L-Glutamine (R00253, EC 6.3.1.2). Catalysed by glutamine synthetase: NBH00_05880, NBH00_10425, NBH00_12110.
2) L-Glutamine <=> Carbamoyl phosphate. 2 ATP + L-Glutamine + HCO3- + H2O <=> 2 ADP + Orthophosphate + L-Glutamate + Carbamoyl phosphate (R00575, EC 6.3.5.5). Catalysed by carbamoyl-phosphate synthase large subunit: NBH00_00675, carB (NBH00_15390); carbamoyl-phosphate synthase small subunit: carA (NBH00_15385).
3) Carbamoyl phosphate <=> L-Citrulline. Carbamoyl phosphate + L-Ornithine <=> Orthophosphate + L-Citrulline (R01398, EC 2.1.3.3). Catalysed by ornithine carbamoyltransferase: argF (NBH00_00955).
4) L-Citrulline <=> N-(L-Arginino)succinate. ATP + L-Citrulline + L-Aspartate <=> AMP + Diphosphate + N-(L-Arginino)succinate (R01954, EC 6.3.4.5). Catalysed by argininosuccinate synthase: NBH00_13115.
5) N-(L-Arginino)succinate <=> L-Arginine. N-(L-Arginino)succinate <=> Fumarate + L-Arginine (R01086, EC 4.3.2.1). Catalysed by argininosuccinate lyase: argH (NBH00_16295).
6) L-Arginine <=> CO2 + Ammonia. Reaction R13308. No gene is listed for this step.

Glyoxylate cycle (module M00012, partly present)
1) Acetyl-CoA + Oxaloacetate <=> Citrate. Citrate + CoA <=> Acetyl-CoA + H2O + Oxaloacetate (R00351, EC 2.3.3.1). Catalysed by citrate synthase: NBH00_23010, NBH00_24235.
2) Citrate <=> cis-Aconitate. Citrate <=> cis-Aconitate + H2O (R01325, EC 4.2.1.3). Catalysed by aconitate hydratase: acnA (NBH00_23310).
3) cis-Aconitate <=> Isocitrate. Isocitrate <=> cis-Aconitate + H2O (R01900, EC 4.2.1.3). Catalysed by aconitate hydratase: acnA.
4) Isocitrate <=> Glyoxylate. Reaction R00479. No gene is listed for this step.
5) Acetyl-CoA + Glyoxylate => (S)-Malate. Reaction R00472 or R00473 then R10612. No gene is listed for this step.
6) (S)-Malate <=> Oxaloacetate. (S)-Malate + NAD+ <=> Oxaloacetate + NADH + H+ (R00342, EC 1.1.1.37). Catalysed by malate dehydrogenase: NBH00_19250, NBH00_19265.

Trehalose biosynthesis, D-glucose-1P => trehalose (module M00565, partly present)
1) D-Glucose 1-phosphate <=> ADP-glucose. Reaction R00948. No gene is listed for this step.
2) ADP-glucose <=> Amylose. Reaction R02421. No gene is listed for this step.
3) Amylose <=> Starch (R02110, EC 2.4.1.18). Catalysed by 1,4-alpha-glucan branching enzyme: glgB (NBH00_16625); 1,4-alpha-glucan branching enzyme: NBH00_09780.
4) Starch <=> Maltodextrin. Starch + n H2O <=> (n+1) Maltodextrin (R11261, EC 3.2.1.68). Catalysed by isoamylase: glgX (NBH00_16615).
5) Maltodextrin <=> 1-alpha-D-[(1->4)-alpha-D-Glucosyl](n-1)-alpha-D-glucopyranoside (R01824, EC 5.4.99.15). Catalysed by (1->4)-alpha-D-glucan 1-alpha-D-glucosylmutase: treY (NBH00_16610).
6) 1-alpha-D-[(1->4)-alpha-D-Glucosyl](n-1)-alpha-D-glucopyranoside <=> alpha,alpha-Trehalose. 1-alpha-D-[(1->4)-alpha-D-Glucosyl](n-1)-alpha-D-glucopyranoside + H2O <=> alpha,alpha-Trehalose + Maltodextrin (R11256, EC 3.2.1.141). Catalysed by maltooligosyltrehalose trehalohydrolase: treZ (NBH00_16620).

Phenylalanine biosynthesis, chorismate => phenylpyruvate => phenylalanine (module M00024, partly present)
1) Chorismate <=> Prephenate (R01715, EC 5.4.99.5). Catalysed by chorismate mutase: aroH (NBH00_17480).
2) Prephenate <=> Phenylpyruvate. Prephenate <=> Phenylpyruvate + H2O + CO2 (R01373, EC 4.2.1.51). Catalysed by prephenate dehydratase: pheA (NBH00_00040).
3) Phenylpyruvate <=> L-Phenylalanine. L-Phenylalanine + 2-Oxoglutarate <=> Phenylpyruvate + L-Glutamate (R00694, EC 2.6.1.9). Catalysed by histidinol-phosphate aminotransferase: NBH00_05010, NBH00_17475, NBH00_22625.

Zeaxanthin biosynthesis, lycopene => beta-carotene => zeaxanthin (module M01045, partly present)
1) Lycopene <=> gamma-Carotene (R05341, EC 5.5.1.19). Catalysed by lycopene beta-cyclase: NBH00_02025.
2) gamma-Carotene <=> beta-Carotene (R03824, EC 5.5.1.19). Catalysed by lycopene beta-cyclase: NBH00_02025.
3) beta-Carotene <=> beta-Cryptoxanthin. Reaction R07558. No gene is listed for this step.
4) beta-Cryptoxanthin <=> Zeaxanthin. Reaction R07559. No gene is listed for this step.

Further reactions
OPC8-CoA <=> trans-2-Enoyl-OPC8-CoA. OPC8-CoA + FAD <=> trans-2-Enoyl-OPC8-CoA + FADH2 (R07888, EC 1.3.3.6). Catalysed by acyl-CoA oxidase: NBH00_09185.
3-Oxo-OPC8-CoA <=> OPC6-CoA. OPC6-CoA + Acetyl-CoA <=> CoA + 3-Oxo-OPC8-CoA (R07891, EC 2.3.1.16). Catalysed by acetyl-CoA acyltransferase: NBH00_20370, NBH00_20685.
OPC6-CoA <=> trans-2-Enoyl-OPC6-CoA. OPC6-CoA + FAD <=> trans-2-Enoyl-OPC6-CoA + FADH2 (R07892, EC 1.3.3.6). Catalysed by acyl-CoA oxidase: NBH00_09185.
3-Oxo-OPC6-CoA <=> OPC4-CoA. OPC4-CoA + Acetyl-CoA <=> CoA + 3-Oxo-OPC6-CoA (R07895, EC 2.3.1.16). Catalysed by acetyl-CoA acyltransferase: NBH00_20370, NBH00_20685.
OPC4-CoA <=> trans-2-Enoyl-OPC4-CoA. OPC4-CoA + FAD <=> trans-2-Enoyl-OPC4-CoA + FADH2 (R07896, EC 1.3.3.6). Catalysed by acyl-CoA oxidase: NBH00_09185.
3-Oxo-OPC4-CoA <=> (+)-7-Isojasmonic acid CoA. (+)-7-Isojasmonic acid CoA + Acetyl-CoA <=> CoA + 3-Oxo-OPC4-CoA (R07899, EC 2.3.1.16). Catalysed by acetyl-CoA acyltransferase: NBH00_20370, NBH00_20685.
Acetyl-CoA <=> Acetoacetyl-CoA. 2 Acetyl-CoA <=> CoA + Acetoacetyl-CoA (R00238, EC 2.3.1.16, 2.3.1.9). Catalysed by acetyl-CoA C-acetyltransferase: NBH00_04370, NBH00_04635, bktB (NBH00_05470), NBH00_08545, NBH00_09410, NBH00_09835, NBH00_12570, NBH00_16665, NBH00_18280, NBH00_19945, NBH00_20310; acetyl-CoA acyltransferase: NBH00_20370, NBH00_20685.
(S)-3-Hydroxy-3-methylglutaryl-CoA <=> (R)-Mevalonate. (R)-Mevalonate + CoA + 2 NADP+ <=> (S)-3-Hydroxy-3-methylglutaryl-CoA + 2 NADPH + 2 H+ (R02082, EC 1.1.1.34). Catalysed by hydroxymethylglutaryl-CoA reductase (NADPH): NBH00_14340.
L-Glutamate <=> L-Glutamyl-tRNA(Glu). tRNA(Glu) + L-Glutamate + ATP <=> L-Glutamyl-tRNA(Glu) + Diphosphate + AMP (R05578, EC 6.1.1.17). Catalysed by glutamyl-tRNA synthetase: gltX (NBH00_13140), gluQRS (NBH00_14365).
2-Phosphoglycolate <=> Glycolate. 2-Phosphoglycolate + H2O <=> Glycolate + Orthophosphate (R01334, EC 3.1.3.18). Catalysed by phosphoglycolate phosphatase: NBH00_06200.
Glycolate + Oxygen <=> Glyoxylate + Hydrogen peroxide (R00475, EC 1.1.3.15). Catalysed by glycolate dehydrogenase FAD-linked subunit: NBH00_24105.
Hydrogen peroxide <=> Oxygen. 2 Hydrogen peroxide <=> Oxygen + 2 H2O (R00009, EC 1.11.1.6). Catalysed by catalase: NBH00_11595.
Glyoxylate + L-Glutamate <=> 2-Oxoglutarate + Glycine. Glycine + 2-Oxoglutarate <=> Glyoxylate + L-Glutamate (R00372, EC 2.6.1.44, 2.6.1.-). Catalysed by alanine-glyoxylate transaminase / serine-glyoxylate transaminase / serine-pyruvate transaminase: NBH00_23050; 2-aminoadipate transaminase: NBH00_01590, NBH00_03240, NBH00_25075.
Glycine <=> L-Serine. 5,10-Methylenetetrahydrofolate + Glycine + H2O <=> Tetrahydrofolate + L-Serine (R00945, EC 2.1.2.1). Catalysed by glycine hydroxymethyltransferase: NBH00_06330.
L-Serine + Glyoxylate <=> Hydroxypyruvate + Glycine (R00588, EC 2.6.1.45). Catalysed by alanine-glyoxylate transaminase / serine-glyoxylate transaminase / serine-pyruvate transaminase: NBH00_23050.
Hydroxypyruvate <=> D-Glycerate. D-Glycerate + NAD+ <=> Hydroxypyruvate + NADH + H+ (R01388, EC 1.1.1.26). Catalysed by glyoxylate reductase: NBH00_18840.
Glycine <=> Ammonia. Glycine + Tetrahydrofolate + NAD+ <=> 5,10-Methylenetetrahydrofolate + Ammonia + CO2 + NADH + H+ (R01221, EC 1.4.1.27). Catalysed by glycine cleavage system P protein (glycine dehydrogenase) subunit 1: gcvPA (NBH00_17525); glycine cleavage system P protein (glycine dehydrogenase) subunit 2: gcvPB (NBH00_17520); dihydrolipoyl dehydrogenase: lpdA (NBH00_00910), lpdA (NBH00_04555); glycine cleavage system T protein (aminomethyltransferase): gcvT (NBH00_17535); glycine cleavage system H protein: NBH00_11885, gcvH (NBH00_11930), NBH00_11935, gcvH (NBH00_17530).
2-Polyprenyl-6-hydroxyphenol <=> 2-Polyprenyl-6-methoxyphenol. 2-Polyprenyl-6-hydroxyphenol + S-Adenosyl-L-methionine <=> 2-Polyprenyl-6-methoxyphenol + S-Adenosyl-L-homocysteine (R08769, EC 2.1.1.222). Catalysed by 2-polyprenyl-6-hydroxyphenyl methylase / 3-demethylubiquinone-9 3-methyltransferase: NBH00_15155.
2-Methoxy-6-all-trans-polyprenyl-1,4-benzoquinol <=> 5-Methoxy-2-methyl-3-(all-trans-polyprenyl)benzene-1,4-diol. S-Adenosyl-L-methionine + 2-Methoxy-6-all-trans-polyprenyl-1,4-benzoquinol <=> S-Adenosyl-L-homocysteine + 5-Methoxy-2-methyl-3-(all-trans-polyprenyl)benzene-1,4-diol (R09737, EC 2.1.1.201). Catalysed by demethylmenaquinone methyltransferase / 2-methoxy-6-polyprenyl-1,4-benzoquinol methylase: ubiE.
3-Demethylubiquinol <=> Ubiquinol. S-Adenosyl-L-methionine + 3-Demethylubiquinol <=> S-Adenosyl-L-homocysteine + Ubiquinol (R12657, EC 2.1.1.64). Catalysed by 2-polyprenyl-6-hydroxyphenyl methylase / 3-demethylubiquinone-9 3-methyltransferase: NBH00_15155.
D-Fructose 6-phosphate <=> D-Mannose 6-phosphate. D-Mannose 6-phosphate <=> D-Fructose 6-phosphate (R00772, EC 5.3.1.8). Catalysed by mannose-6-phosphate isomerase: NBH00_17750; glucose/mannose-6-phosphate isomerase: NBH00_06440.
D-Mannose 6-phosphate <=> D-Mannose 1-phosphate (R01818, EC 5.4.2.8). Catalysed by phosphomannomutase: NBH00_15095.
D-Mannose 1-phosphate <=> GDP-mannose. GTP + D-Mannose 1-phosphate <=> Diphosphate + GDP-mannose (R00885, EC 2.7.7.13). Catalysed by mannose-1-phosphate guanylyltransferase: NBH00_06435.
Anthraniloyl-CoA <=> 2-Methylquinolin-4-ol. Anthraniloyl-CoA + 2 Malonyl-CoA <=> 2-Methylquinolin-4-ol + 3 CO2 + 3 CoA (R12049, EC 2.3.1.-). Catalysed by acyl carrier protein: NBH00_17240, NBH00_19545.
Indoleglycerol phosphate <=> Indole. Indoleglycerol phosphate <=> Indole + D-Glyceraldehyde 3-phosphate (R02340, EC 4.2.1.20). Catalysed by tryptophan synthase alpha chain: trpA; tryptophan synthase beta chain: trpB.
L-Methionine <=> S-Adenosyl-L-methionine. Orthophosphate + Diphosphate + S-Adenosyl-L-methionine <=> ATP + L-Methionine + H2O (R00177, EC 2.5.1.6). Catalysed by S-adenosylmethionine synthetase: metK (NBH00_17440).
delta-Carotene <=> alpha-Carotene (R06962, EC 5.5.1.19). Catalysed by lycopene beta-cyclase: NBH00_02025.
Siroheme <=> 12,18-Didecarboxysiroheme. Siroheme <=> 12,18-Didecarboxysiroheme + 2 CO2 (R12000, EC 4.1.1.111). Catalysed by siroheme decarboxylase: NBH00_25020.
L-Arogenate <=> L-Phenylalanine. L-Arogenate <=> L-Phenylalanine + H2O + CO2 (R00691, EC 4.2.1.51). Catalysed by prephenate dehydratase: pheA.
L-Histidine => Hercynine. L-Histidine + 3 S-Adenosyl-L-methionine + H+ <=> Hercynine + 3 S-Adenosyl-L-homocysteine (R01169, EC 2.1.1.44). Catalysed by L-histidine Nalpha-methyltransferase: egtD (NBH00_09420).
gamma-L-Glutamyl-L-cysteine + Hercynine => gamma-L-Glutamyl-S-(hercyn-2-yl)-L-cysteine S-oxide. Hercynine + gamma-L-Glutamyl-L-cysteine + Oxygen <=> gamma-L-Glutamyl-S-(hercyn-2-yl)-L-cysteine S-oxide + H2O (R11013, EC 1.14.99.50). Catalysed by gamma-glutamyl hercynylcysteine S-oxide synthase: NBH00_09425.
trans,trans-Farnesyl diphosphate <=> di-trans,poly-cis-Undecaprenyl diphosphate. trans,trans-Farnesyl diphosphate + 8 Isopentenyl diphosphate <=> di-trans,poly-cis-Undecaprenyl diphosphate + 8 Diphosphate (R06447, EC 2.5.1.31). Catalysed by undecaprenyl diphosphate synthase: uppS (NBH00_16150).
trans,trans-Farnesyl diphosphate <=> all-trans-Octaprenyl diphosphate. trans,trans-Farnesyl diphosphate + 5 Isopentenyl diphosphate <=> all-trans-Octaprenyl diphosphate + 5 Diphosphate (R09248, EC 2.5.1.90). Catalysed by octaprenyl-diphosphate synthase: NBH00_24985.
Acyl-carrier protein + Malonyl-CoA <=> Malonyl-[acyl-carrier protein]. Malonyl-CoA + Acyl-carrier protein <=> CoA + Malonyl-[acyl-carrier protein] (R01626, EC 2.3.1.39). Catalysed by [acyl-carrier-protein] S-malonyltransferase: NBH00_19530.
Ultra-long-chain mono-unsaturated trans-2-enoyl-[acyl-carrier protein] <=> Ultra-long-chain mono-unsaturated acyl-[acyl-carrier protein]. Ultra-long-chain mono-unsaturated acyl-[acyl-carrier protein] + NAD+ <=> Ultra-long-chain mono-unsaturated trans-2-enoyl-[acyl-carrier protein] + NADH + H+ (R13269, EC 1.3.1.118). Catalysed by meromycolic acid enoyl-[acyl-carrier protein] reductase: fabI (NBH00_19565).
Ultra-long-chain di-unsaturated trans-2-enoyl-[acyl-carrier protein] <=> Ultra-long-chain di-unsaturated acyl-[acyl-carrier protein]. Ultra-long-chain di-unsaturated acyl-[acyl-carrier protein] + NAD+ <=> Ultra-long-chain di-unsaturated trans-2-enoyl-[acyl-carrier protein] + NADH + H+ (R13273, EC 1.3.1.118). Catalysed by meromycolic acid enoyl-[acyl-carrier protein] reductase: fabI.
Acetyl-CoA <=> Malonyl-CoA. ATP + Acetyl-CoA + HCO3- <=> ADP + Orthophosphate + Malonyl-CoA (R00742, EC 6.4.1.2). Catalysed by acetyl-CoA carboxylase biotin carboxyl carrier protein: NBH00_05570, NBH00_08315; acetyl-CoA/propionyl-CoA/long-chain acyl-CoA carboxylase, biotin carboxylase, biotin carboxyl carrier protein: NBH00_01945.
Acetaldehyde <=> Acetate. Acetaldehyde + NAD+ + H2O <=> Acetate + NADH + H+ (R00710, EC 1.2.1.3). Catalysed by aldehyde dehydrogenase (NAD+): NBH00_20645.
Acetate <=> Acetyl-CoA. ATP + Acetate + CoA <=> AMP + Diphosphate + Acetyl-CoA (R00235, EC 6.2.1.1). Catalysed by acetyl-CoA synthetase: acs (NBH00_08875), NBH00_10480, NBH00_20050, NBH00_22550, acs (NBH00_22700).
Propanoyl-CoA + Acetyl-CoA <=> 2-Methylacetoacetyl-CoA. Propanoyl-CoA + Acetyl-CoA <=> CoA + 2-Methylacetoacetyl-CoA (R00927, EC 2.3.1.16). Catalysed by acetyl-CoA acyltransferase: NBH00_20370, NBH00_20685.
Malonyl-CoA <=> Dodecanoyl-[acyl-carrier protein]. Malonyl-CoA + Acetyl-CoA <=> Dodecanoyl-[acyl-carrier protein] (R11671). Catalysed by 3-oxoacyl-[acyl-carrier protein] reductase: NBH00_04630, NBH00_05605, NBH00_08305, NBH00_08310, NBH00_08335, NBH00_08355, NBH00_13385, NBH00_14695, fabG (NBH00_19540), NBH00_19950, NBH00_20690; [acyl-carrier-protein] S-malonyltransferase: NBH00_19530.
2,3-Bis-(O-geranylgeranyl)-sn-glycerol 1-phosphate <=> 2,3-Bis-(O-phytanyl)-sn-glycerol 1-phosphate. 2,3-Bis-(O-phytanyl)-sn-glycerol 1-phosphate + 8 NAD+ <=> 2,3-Bis-(O-geranylgeranyl)-sn-glycerol 1-phosphate + 8 NADH + 8 H+ (R10325, EC 1.3.1.101). Catalysed by digeranylgeranylglycerophospholipid reductase: NBH00_13915.
2,3-Bis-(O-geranylgeranyl)-sn-glycerol 1-phosphate <=> 2,3-Bis-(O-phytanyl)-sn-glycerol 1-phosphate. 2,3-Bis-(O-phytanyl)-sn-glycerol 1-phosphate + 8 NADP+ <=> 2,3-Bis-(O-geranylgeranyl)-sn-glycerol 1-phosphate + 8 NADPH + 8 H+ (R10326, EC 1.3.1.101). Catalysed by digeranylgeranylglycerophospholipid reductase: NBH00_13915.
2,3-Bis-(O-geranylgeranyl)-sn-glycerol 1-phosphate <=> 2,3-Bis-(O-phytanyl)-sn-glycerol 1-phosphate. 2,3-Bis-(O-phytanyl)-sn-glycerol 1-phosphate + Acceptor <=> 2,3-Bis-(O-geranylgeranyl)-sn-glycerol 1-phosphate + Reduced acceptor (R10331, EC 1.3.7.11). Catalysed by digeranylgeranylglycerophospholipid reductase: NBH00_13915.
Pyruvate <=> Phosphoenolpyruvate. ATP + Pyruvate <=> ADP + Phosphoenolpyruvate (R00200, EC 2.7.1.40). Catalysed by pyruvate kinase: pyk (NBH00_01830), pyk (NBH00_23070).
Pyruvate <=> Acetyl-CoA. Pyruvate + CoA + NAD+ <=> Acetyl-CoA + CO2 + NADH + H+ (R00209, EC 1.2.1.104). Catalysed by pyruvate dehydrogenase E1 component: aceE (NBH00_04540); dihydrolipoyl dehydrogenase: lpdA; pyruvate dehydrogenase E2 component (dihydrolipoyllysine-residue acetyltransferase): NBH00_00890, aceF (NBH00_04545).
Pyruvate <=> Acetyl-CoA. 2 Reduced ferredoxin + Acetyl-CoA + CO2 + 2 H+ <=> 2 Oxidized ferredoxin + Pyruvate + CoA (R01196, EC 1.2.7.11). Catalysed by 2-oxoglutarate/2-oxoacid ferredoxin oxidoreductase subunit alpha: NBH00_05870; 2-oxoglutarate/2-oxoacid ferredoxin oxidoreductase subunit beta: NBH00_05865.
Oxaloacetate <=> Phosphoenolpyruvate. GTP + Oxaloacetate <=> GDP + Phosphoenolpyruvate + CO2 (R00431, EC 4.1.1.32). Catalysed by phosphoenolpyruvate carboxykinase (GTP): NBH00_07215.
Oxaloacetate <=> Phosphoenolpyruvate. ITP + Oxaloacetate <=> IDP + Phosphoenolpyruvate + CO2 (R00726, EC 4.1.1.32). Catalysed by phosphoenolpyruvate carboxykinase (GTP): NBH00_07215.
Dopamine <=> 3,4-Dihydroxyphenylacetaldehyde. Dopamine + H2O + Oxygen <=> 3,4-Dihydroxyphenylacetaldehyde + Ammonia + Hydrogen peroxide (R04300, EC 1.4.3.4). Catalysed by monoamine oxidase: NBH00_24175.
(S)-4-Hydroxymandelate <=> 4-Hydroxyphenylglyoxylate. (S)-4-Hydroxymandelate + Oxygen <=> 4-Hydroxyphenylglyoxylate + Hydrogen peroxide (R06633, EC 1.1.3.46). Catalysed by 4-hydroxymandelate oxidase: NBH00_16110, NBH00_19215.
L-Tyrosine <=> 3-(4-Hydroxyphenyl)pyruvate. L-Tyrosine + 2-Oxoglutarate <=> 3-(4-Hydroxyphenyl)pyruvate + L-Glutamate (R00734, EC 2.6.1.9). Catalysed by histidinol-phosphate aminotransferase: NBH00_05010, NBH00_17475, NBH00_22625.
all-trans-Neurosporene <=> beta-Zeacarotene (R04801, EC 5.5.1.19). Catalysed by lycopene beta-cyclase: NBH00_02025.
Dimethylallyl diphosphate <=> tRNA containing 6-isopentenyladenosine. Dimethylallyl diphosphate + tRNA adenine <=> Diphosphate + tRNA containing 6-isopentenyladenosine (R01122, EC 2.5.1.75). Catalysed by tRNA dimethylallyltransferase: miaA (NBH00_15660).
Dimethylallyl diphosphate <=> 1-Hydroxy-2-methyl-2-butenyl 4-diphosphate. Dimethylallyl diphosphate + 2 Oxidized ferredoxin + H2O <=> 1-Hydroxy-2-methyl-2-butenyl 4-diphosphate + 2 Reduced ferredoxin + 2 H+ (R08210, EC 1.17.7.4). Catalysed by 4-hydroxy-3-methylbut-2-en-1-yl diphosphate reductase: NBH00_12185.
Menaquinone <=> Menaquinol. Menaquinone + H+ + NADH <=> Menaquinol + NAD+ (R02964, EC 1.6.5.2). Catalysed by NAD(P)H dehydrogenase (quinone): NBH00_24730; NAD(P)H dehydrogenase (quinone): NBH00_15665.
Phylloquinol <=> Phylloquinone. Phylloquinone + NADH + H+ <=> Phylloquinol + NAD+ (R03816, EC 1.6.5.2). Catalysed by NAD(P)H dehydrogenase (quinone): NBH00_24730; NAD(P)H dehydrogenase (quinone): NBH00_15665.
L-Valine <=> 3-Methyl-2-oxobutanoic acid. L-Valine + H2O + NAD+ <=> 3-Methyl-2-oxobutanoic acid + Ammonia + NADH + H+ (R01434, EC 1.4.1.9). Catalysed by leucine dehydrogenase: NBH00_05445.
L-Isoleucine <=> (S)-3-Methyl-2-oxopentanoic acid. L-Isoleucine + NAD+ + H2O <=> (S)-3-Methyl-2-oxopentanoic acid + Ammonia + NADH + H+ (R02196, EC 1.4.1.9). Catalysed by leucine dehydrogenase: NBH00_05445.
2-Oxoglutarate <=> Succinyl-CoA. 2 Reduced ferredoxin + Succinyl-CoA + CO2 + 2 H+ <=> 2 Oxidized ferredoxin + 2-Oxoglutarate + CoA (R01197, EC 1.2.7.11, 1.2.7.3). Catalysed by 2-oxoglutarate/2-oxoacid ferredoxin oxidoreductase subunit alpha: NBH00_05870; 2-oxoglutarate/2-oxoacid ferredoxin oxidoreductase subunit beta: NBH00_05865.
2-Oxoglutarate <=> Succinyl-CoA. 2-Oxoglutarate + CoA + NAD+ <=> Succinyl-CoA + CO2 + NADH + H+ (R08549, EC 1.2.1.105). Catalysed by 2-oxoglutarate dehydrogenase E1 component: NBH00_23155; dihydrolipoyl dehydrogenase: lpdA.
L-Glutamate <=> 2-Oxoglutarate. 2 L-Glutamate + NADP+ <=> L-Glutamine + 2-Oxoglutarate + NADPH + H+ (R00114, EC 1.4.1.13). Catalysed by glutamate synthase (NADPH) large chain: gltB (NBH00_10310); glutamate synthase (NADPH) small chain: NBH00_10315.
L-Glutamate <=> L-Glutamyl 5-phosphate. ATP + L-Glutamate <=> ADP + L-Glutamyl 5-phosphate (R00239, EC 2.7.2.11). Catalysed by glutamate 5-kinase: proB (NBH00_13555).
L-Glutamate <=> N-Acetyl-L-glutamate. Acetyl-CoA + L-Glutamate <=> CoA + N-Acetyl-L-glutamate (R00259, EC 2.3.1.1). Catalysed by glutamate N-acetyltransferase / amino-acid N-acetyltransferase: argJ (NBH00_13095).
N-Acetyl-L-glutamate <=> N-Acetyl-L-glutamate 5-phosphate. ATP + N-Acetyl-L-glutamate <=> ADP + N-Acetyl-L-glutamate 5-phosphate (R02649, EC 2.7.2.8). Catalysed by acetylglutamate kinase: argB (NBH00_13100).
Protoporphyrin <=> Magnesium protoporphyrin. ATP + Protoporphyrin + Magnesium cation + H2O <=> ADP + Orthophosphate + Magnesium protoporphyrin + 2 H+ (R03877, EC 6.6.1.1). Catalysed by magnesium chelatase subunit D: NBH00_22645.
Heme <=> Heme O. Heme + H2O + trans,trans-Farnesyl diphosphate <=> Heme O + Diphosphate (R07411, EC 2.5.1.141). Catalysed by heme o synthase: NBH00_12580.
Heme O <=> Heme A. Heme O + H2O + 2 Acceptor <=> Heme A + 2 Reduced acceptor (R07412, EC 1.17.99.9). Catalysed by heme a synthase: NBH00_02475.
Heme <=> Biliverdin-IX-delta. Heme + 3 Reduced acceptor + 3 Oxygen <=> Biliverdin-IX-delta + CO + Fe2+ + 3 Acceptor + 3 H2O (R11816, EC 1.14.99.58). Catalysed by heme oxygenase (biliverdin-IX-beta and delta-forming): NBH00_07225.
3-Phospho-D-glycerate <=> 3-Phospho-D-glyceroyl phosphate. ATP + 3-Phospho-D-glycerate <=> ADP + 3-Phospho-D-glyceroyl phosphate (R01512, EC 2.7.2.3). Catalysed by phosphoglycerate kinase: NBH00_07125.
3-Phospho-D-glycerate <=> 3-Phosphonooxypyruvate. 3-Phospho-D-glycerate + NAD+ <=> 3-Phosphonooxypyruvate + NADH + H+ (R01513, EC 1.1.1.95). Catalysed by D-3-phosphoglycerate dehydrogenase / 2-oxoglutarate reductase: serA (NBH00_16375).
L-Serine <=> Pyruvate. L-Serine <=> Pyruvate + Ammonia (R00220, EC 4.3.1.19). Catalysed by threonine dehydratase: ilvA (NBH00_10385).
L-Serine <=> O-Phospho-L-serine. O-Phospho-L-serine + H2O <=> L-Serine + Orthophosphate (R00582, EC 3.1.3.3). Catalysed by phosphoserine phosphatase: NBH00_00540, NBH00_00665.
O-Phospho-L-serine <=> 3-Phosphonooxypyruvate. O-Phospho-L-serine + 2-Oxoglutarate <=> 3-Phosphonooxypyruvate + L-Glutamate (R04173, EC 2.6.1.52). Catalysed by phosphoserine aminotransferase: serC (NBH00_16380).
L-Homocysteine <=> L-Methionine. 5-Methyltetrahydrofolate + L-Homocysteine <=> Tetrahydrofolate + L-Methionine (R00946, EC 2.1.1.13). Catalysed by 5-methyltetrahydrofolate--homocysteine methyltransferase: NBH00_05855.
2-(2'-Methylthio)ethylmalic acid <=> 3-(2'-Methylthio)ethylmalic acid (R08620, EC 4.2.1.170). Catalysed by 3-isopropylmalate/(R)-2-methylmalate dehydratase large subunit: leuC.
2-Oxo-5-methylthiopentanoic acid <=> Homomethionine. 2-Oxo-5-methylthiopentanoic acid + L-Amino acid <=> Homomethionine + 2-Oxo acid (R08622, EC 2.6.1.-). Catalysed by branched-chain amino acid aminotransferase: NBH00_16315, NBH00_24925.
D-Glycerate <=> 2-Phospho-D-glycerate. D-Glycerate + ATP <=> 2-Phospho-D-glycerate + ADP (R08572, EC 2.7.1.165). Catalysed by glycerate 2-kinase: NBH00_01625.
2-Phospho-D-glycerate <=> Phosphoenolpyruvate. 2-Phospho-D-glycerate <=> Phosphoenolpyruvate + H2O (R00658, EC 4.2.1.11). Catalysed by enolase 1/2/3: eno (NBH00_18960).
2-Phospho-D-glycerate <=> 3-Phospho-D-glycerate (R01518, EC 5.4.2.12). Catalysed by 2,3-bisphosphoglycerate-independent phosphoglycerate mutase: gpmI (NBH00_07135); 2,3-bisphosphoglycerate-independent phosphoglycerate mutase: NBH00_22635.
Ammonia <=> L-Glutamine. L-Glutamine + H2O <=> L-Glutamate + Ammonia (R00256, EC 3.5.1.2, 6.3.5.5). Catalysed by carbamoyl-phosphate synthase large subunit: NBH00_00675, carB; carbamoyl-phosphate synthase small subunit: carA; phosphoribosylformylglycinamidine synthase subunit PurQ / glutaminase: purQ (NBH00_01170).
L-Proline <=> (S)-1-Pyrroline-5-carboxylate. L-Proline + NAD+ <=> (S)-1-Pyrroline-5-carboxylate + NADH + H+ (R01248, EC 1.5.1.2). Catalysed by pyrroline-5-carboxylate reductase: NBH00_16190.
L-Proline <=> (S)-1-Pyrroline-5-carboxylate. L-Proline + NADP+ <=> (S)-1-Pyrroline-5-carboxylate + NADPH + H+ (R01251, EC 1.5.1.2). Catalysed by pyrroline-5-carboxylate reductase: NBH00_16190.
ATP + Glycerol <=> ADP + sn-Glycerol 3-phosphate (R00847, EC 2.7.1.30). Catalysed by glycerol kinase: glpK (NBH00_05585).
Links D-Glyceraldehyde and D-Glycerate. D-Glyceraldehyde + NAD+ + H2O <=> D-Glycerate + NADH + H+ (R01752, EC 1.2.1.3). Catalysed by aldehyde dehydrogenase (NAD+): NBH00_20645.
Phosphatidate <=> CDP-diacylglycerol. CTP + Phosphatidate <=> Diphosphate + CDP-diacylglycerol (R01799, EC 2.7.7.41). Catalysed by phosphatidate cytidylyltransferase: NBH00_16145.
Phosphatidate <=> 1-Acyl-sn-glycerol 3-phosphate. Phosphatidate + CoA <=> 1-Acyl-sn-glycerol 3-phosphate + Acyl-CoA (R02241, EC 2.3.1.51). Catalysed by 1-acyl-sn-glycerol-3-phosphate acyltransferase: NBH00_05390, NBH00_05590, NBH00_16590, NBH00_17810, NBH00_21920, NBH00_22300.
Links Triacylglycerol and 1,2-Diacyl-sn-glycerol. Triacylglycerol + CoA <=> 1,2-Diacyl-sn-glycerol + Acyl-CoA (R02251, EC 2.3.1.20). Catalysed by wax synthase / diacylglycerol O-acyltransferase: NBH00_03035, NBH00_04105, NBH00_05435, NBH00_09415, NBH00_10870, NBH00_11005, NBH00_15950, NBH00_23365.
